One subsystem of SRR9206224.asm1 (Gibbons-Lab/2021_microbiome_course_data), a genome-scale metabolic model of an organism or community that the file does not name: 110 reactions and 12 genes.
The model file names no subsystems; reactions are grouped by the subsystem or pathway that their identifiers have in BiGG, VMH, KEGG or MetaCyc, so a group may be only a fragment of its pathway.

1. 2 acyl acyl carrier protein glycerophospho glycerol acyltransferase  n C160
   2-Acyl-sn-glycero-3-phosphoglycerol (n-C16:1) + Cis-hexadec-9-enoyl-[acyl-carrier protein] (n-C16:1) -> Acyl carrier protein + Phosphatidylglycerol (dihexadec-9-enoyl, n-C16:1)  (cytosol)
   Genes: k141_7_255

2. 2 acyl acyl carrier protein glycerophospho glycerol acyltransferase  n C160
   2-Acyl-sn-glycero-3-phosphoethanolamine (n-C16:1) + Cis-hexadec-9-enoyl-[acyl-carrier protein] (n-C16:1) -> Acyl carrier protein + Phosphatidylethanolamine (dihexadec-9enoyl, n-C16:1)  (cytosol)
   Genes: k141_7_255

3. 2-acyl-glycerophospho-ethanolamine acyltransferase (n-C14:0)
   2-Acyl-sn-glycero-3-phosphoethanolamine (n-C14:0) + ATP + Tetradecanoate (n-C14:0) -> AMP + Phosphatidylethanolamine (ditetradecanoyl, n-C14:0) + Diphosphate  (cytosol)
   Genes: k141_43_3

4. 2-acyl-glycerophospho-ethanolamine acyltransferase (n-C16:0), EC 2.3.1.40
   2-Acyl-sn-glycero-3-phosphoethanolamine (n-C16:0) + ATP + Hexadecanoate (n-C16:0) -> AMP + Phosphatidylethanolamine (dihexadecanoyl, n-C16:0) + Diphosphate  (cytosol)
   Genes: k141_43_3

5. 2-acyl-glycerophospho-ethanolamine acyltransferase (n-C18:0), EC 2.3.1.40
   2-Acyl-sn-glycero-3-phosphoethanolamine (n-C18:0) + ATP + Octadecanoate (n-C18:0) -> AMP + Phosphatidylethanolamine (dioctadecanoyl, n-C18:0) + Diphosphate  (cytosol)
   Genes: k141_43_3

6. 2-acyl-glycerophospho-ethanolamine acyltransferase (n-C18:1)
   2-Acyl-sn-glycero-3-phosphoethanolamine (n-C18:1) + ATP + Octadecenoate (n-C18:1) -> AMP + Phosphatidylethanolamine (dioctadec-11-enoyl, n-C18:1) + Diphosphate  (cytosol)
   Genes: k141_43_3

7. 2-acyl-glycerophospho-glycerol acyltransferase (n-C14:0)
   2-Acyl-sn-glycero-3-phosphoglycerol (n-C14:0) + ATP + Tetradecanoate (n-C14:0) -> AMP + Phosphatidylglycerol (ditetradecanoyl, n-C14:0) + Diphosphate  (cytosol)
   Genes: k141_43_3

8. 2-acyl-glycerophospho-glycerol acyltransferase (n-C16:0)
   2-Acyl-sn-glycero-3-phosphoglycerol (n-C16:0) + ATP + Hexadecanoate (n-C16:0) -> AMP + Phosphatidylglycerol (dihexadecanoyl, n-C16:0) + Diphosphate  (cytosol)
   Genes: k141_43_3

9. Cardiolipin synthase (n-C16:0)
   2 Phosphatidylglycerol (dihexadecanoyl, n-C16:0) <-> Cardiolipin (tetrahexadecanoyl, n-C16:0) + Glycerol  (cytosol)
   Genes: k141_25_243

10. 2-acyl-glycerophospho-glycerol acyltransferase (n-C18:0)
   2-Acyl-sn-glycero-3-phosphoglycerol (n-C18:0) + ATP + Octadecanoate (n-C18:0) -> AMP + Phosphatidylglycerol (dioctadecanoyl, n-C18:0) + Diphosphate  (cytosol)
   Genes: k141_43_3

11. 2-acyl-glycerophospho-glycerol acyltransferase (n-C18:1)
   2-Acyl-sn-glycero-3-phosphoglycerol (n-C18:1) + ATP + Octadecenoate (n-C18:1) -> AMP + Phosphatidylglycerol (dioctadec-11-enoyl, n-C18:1) + Diphosphate  (cytosol)
   Genes: k141_43_3

12. Acyl-(acyl carrier protein):phosphate acyltransferase (C12:0)
   Dodecanoyl-ACP (n-C12:0ACP) + H+ + Phosphate -> Acyl carrier protein + Dodecanoly-phosphate (n-C12:0)  (cytosol)
   Genes: k141_4_5 or k141_7_320

13. Acyl-phosphate:glycerol-3-phosphate acyltransferase (C12:0)
   Dodecanoly-phosphate (n-C12:0) + Glycerol 3-phosphate -> 1-dodecanoyl-sn-glycerol 3-phosphate + H+ + Phosphate  (cytosol)
   Genes: k141_19_228

14. 1-tetradecanoyl-sn-glycerol 3-phosphate O-acyltransferase (n-C12:0), EC 2.3.1.51
   1-dodecanoyl-sn-glycerol 3-phosphate + Dodecanoyl-ACP (n-C12:0ACP) -> Acyl carrier protein + 1,2-didodecanoyl-sn-glycerol 3-phosphate  (cytosol)
   Genes: k141_19_12

15. CDP-diacylglycerol synthetase (n-C12:0), EC 2.7.7.41
   CTP + H+ + 1,2-didodecanoyl-sn-glycerol 3-phosphate -> CDP-1,2-didodecanoylglycerol + Diphosphate  (cytosol)
   Genes: k141_19_180

16. Phosphatidylglycerol synthase (n-C12:0), EC 2.7.8.5
   CDP-1,2-didodecanoylglycerol + Glycerol 3-phosphate -> CMP + H+ + Phosphatidylglycerophosphate (didodecanoyl, n-C12:0)  (cytosol)
   Genes: k141_24_43

17. Phosphatidylserine syntase (n-C12:0), EC 2.7.8.8
   CDP-1,2-didodecanoylglycerol + L-Serine -> CMP + H+ + Phosphatidylserine (didodecanoyl, n-C12:0)  (cytosol)
   Genes: k141_42_37

18. Phosphatidylserine decarboxylase (n-C12:0), EC 4.1.1.65
   H+ + Phosphatidylserine (didodecanoyl, n-C12:0) -> CO2 + Phosphatidylethanolamine (didodecanoyl, n-C12:0)  (cytosol)
   Genes: k141_43_70

19. Acyl-(acyl carrier protein):phosphate acyltransferase (C14:1)
   H+ + Phosphate + Cis-tetradec-7-enoyl-[acyl-carrier protein] (n-C14:1) -> Acyl carrier protein + Tetradecanoyl-phosphate (n-C14:1)  (cytosol)
   Genes: k141_4_5 or k141_7_320

20. Acyl-phosphate:glycerol-3-phosphate acyltransferase (C14:1)
   Glycerol 3-phosphate + Tetradecanoyl-phosphate (n-C14:1) -> 1-tetradec-7-enoyl-sn-glycerol 3-phosphate + H+ + Phosphate  (cytosol)
   Genes: k141_19_228

21. 1-tetradec-7-enoyl-sn-glycerol 3-phosphate O-acyltransferase (n-C14:1), EC 2.3.1.51
   1-tetradec-7-enoyl-sn-glycerol 3-phosphate + Cis-tetradec-7-enoyl-[acyl-carrier protein] (n-C14:1) -> Acyl carrier protein + 1,2-ditetradec-7-enoyl-sn-glycerol 3-phosphate  (cytosol)

22. CDP-diacylglycerol synthetase (n-C14:1), EC 2.7.7.41
   CTP + H+ + 1,2-ditetradec-7-enoyl-sn-glycerol 3-phosphate -> CDP-1,2-ditetradec-7-enoylglycerol + Diphosphate  (cytosol)

23. Phosphatidylglycerol synthase (n-C14:1)
   CDP-1,2-ditetradec-7-enoylglycerol + Glycerol 3-phosphate -> CMP + H+ + Phosphatidylglycerophosphate (ditetradec-7-enoyl, n-C14:1)  (cytosol)
   Genes: k141_24_43

24. Phosphatidylserine syntase (n-C14:1)
   CDP-1,2-ditetradec-7-enoylglycerol + L-Serine -> CMP + H+ + Phosphatidylserine (ditetradec-7-enoyl, n-C14:1)  (cytosol)
   Genes: k141_42_37

25. Phosphatidylserine decarboxylase (n-C14:1)
   H+ + Phosphatidylserine (ditetradec-7-enoyl, n-C14:1) -> CO2 + Phosphatidylethanolamine (ditetradec-7-enoyl, n-C14:1)  (cytosol)
   Genes: k141_43_70

26. Acyl-(acyl carrier protein):phosphate acyltransferase (C16:1)
   H+ + Cis-hexadec-9-enoyl-[acyl-carrier protein] (n-C16:1) + Phosphate -> Acyl carrier protein + Hexadecanoyl-phosphate (n-C16:1)  (cytosol)
   Genes: k141_4_5 or k141_7_320

27. Acyl-phosphate:glycerol-3-phosphate acyltransferase (C16:1)
   Glycerol 3-phosphate + Hexadecanoyl-phosphate (n-C16:1) -> 1-hexadec-9-enoyl-sn-glycerol 3-phosphate + H+ + Phosphate  (cytosol)
   Genes: k141_19_228

28. 1-hexadec-7-enoyl-sn-glycerol 3-phosphate O-acyltransferase (n-C16:1), EC 2.3.1.51
   1-hexadec-9-enoyl-sn-glycerol 3-phosphate + Cis-hexadec-9-enoyl-[acyl-carrier protein] (n-C16:1) -> Acyl carrier protein + 1,2-dihexadec-9-enoyl-sn-glycerol 3-phosphate  (cytosol)
   Genes: k141_19_12

29. CDP-diacylglycerol synthetase (n-C16:1), EC 2.7.7.41
   CTP + H+ + 1,2-dihexadec-9-enoyl-sn-glycerol 3-phosphate -> CDP-1,2-dihexadec-9-enoylglycerol + Diphosphate  (cytosol)
   Genes: k141_19_180

30. Phosphatidylglycerol synthase (n-C16:1), EC 2.7.8.5
   CDP-1,2-dihexadec-9-enoylglycerol + Glycerol 3-phosphate -> CMP + H+ + Phosphatidylglycerophosphate (dihexadec-9-enoyl, n-C16:1)  (cytosol)
   Genes: k141_24_43

31. Phosphatidylserine syntase (n-C16:1), EC 2.7.8.8
   CDP-1,2-dihexadec-9-enoylglycerol + L-Serine -> CMP + H+ + Phosphatidylserine (dihexadec-9-enoyl, n-C16:1)  (cytosol)
   Genes: k141_42_37

32. Phosphatidylserine decarboxylase (n-C16:1), EC 4.1.1.65
   H+ + Phosphatidylserine (dihexadec-9-enoyl, n-C16:1) -> CO2 + Phosphatidylethanolamine (dihexadec-9enoyl, n-C16:1)  (cytosol)
   Genes: k141_43_70

33. Diacylglycerol kinase (n-C12:0)
   1,2-Diacyl-sn-glycerol (didodecanoyl, n-C12:0) + ATP -> ADP + H+ + 1,2-didodecanoyl-sn-glycerol 3-phosphate  (cytosol)

34. Diacylglycerol kinase (n-C14:0)
   1,2-Diacyl-sn-glycerol (ditetradecanoyl, n-C14:0) + ATP -> ADP + H+ + 1,2-ditetradecanoyl-sn-glycerol 3-phosphate  (cytosol)

35. CDP-diacylglycerol synthetase (n-C14:0), EC 2.7.7.41
   CTP + H+ + 1,2-ditetradecanoyl-sn-glycerol 3-phosphate -> CDP-1,2-ditetradecanoylglycerol + Diphosphate  (cytosol)
   Genes: k141_19_180

36. Phosphatidylglycerol synthase (n-C14:0)
   CDP-1,2-ditetradecanoylglycerol + Glycerol 3-phosphate -> CMP + H+ + Phosphatidylglycerophosphate (ditetradecanoyl, n-C14:0)  (cytosol)
   Genes: k141_24_43

37. Diacylglycerol kinase (n-C14:1)
   1,2-Diacyl-sn-glycerol (ditetradec-7-enoyl, n-C14:1) + ATP -> ADP + H+ + 1,2-ditetradec-7-enoyl-sn-glycerol 3-phosphate  (cytosol)

38. Diacylglycerol kinase (n-C16:0), EC 2.7.1.107
   1,2-Diacyl-sn-glycerol (dihexadecanoyl, n-C16:0) + ATP -> ADP + H+ + 1,2-dihexadecanoyl-sn-glycerol 3-phosphate  (cytosol)

39. CDP-diacylglycerol synthetase (n-C16:0), EC 2.7.7.41
   CTP + H+ + 1,2-dihexadecanoyl-sn-glycerol 3-phosphate -> CDP-1,2-dihexadecanoylglycerol + Diphosphate  (cytosol)
   Genes: k141_19_180

40. Phosphatidylglycerol synthase (n-C16:0), EC 2.7.8.5
   CDP-1,2-dihexadecanoylglycerol + Glycerol 3-phosphate -> CMP + H+ + Phosphatidylglycerophosphate (dihexadecanoyl, n-C16:0)  (cytosol)
   Genes: k141_24_43

41. Diacylglycerol kinase (n-C16:1)
   1,2-Diacyl-sn-glycerol (dihexadec-9-enoyl, n-C16:1) + ATP -> ADP + H+ + 1,2-dihexadec-9-enoyl-sn-glycerol 3-phosphate  (cytosol)

42. Diacylglycerol kinase (n-C18:0)
   1,2-Diacyl-sn-glycerol (dioctadecanoyl, n-C18:0) + ATP -> ADP + H+ + 1,2-dioctadecanoyl-sn-glycerol 3-phosphate  (cytosol)

43. CDP-diacylglycerol synthetase (n-C18:0), EC 2.7.7.41
   CTP + H+ + 1,2-dioctadecanoyl-sn-glycerol 3-phosphate -> CDP-1,2-dioctadecanoylglycerol + Diphosphate  (cytosol)
   Genes: k141_19_180

44. Phosphatidylglycerol synthase (n-C18:0), EC 2.7.8.5
   CDP-1,2-dioctadecanoylglycerol + Glycerol 3-phosphate -> CMP + H+ + Phosphatidylglycerophosphate (dioctadecanoyl, n-C18:0)  (cytosol)
   Genes: k141_24_43

45. Diacylglycerol kinase (n-C18:1)
   1,2-Diacyl-sn-glycerol (dioctadec-11-enoyl, n-C18:1) + ATP -> ADP + H+ + 1,2-dioctadec-11-enoyl-sn-glycerol 3-phosphate  (cytosol)

46. CDP-diacylglycerol synthetase (n-C18:1), EC 2.7.7.41
   CTP + H+ + 1,2-dioctadec-11-enoyl-sn-glycerol 3-phosphate -> CDP-1,2-dioctadec-11-enoylglycerol + Diphosphate  (cytosol)
   Genes: k141_19_180

47. Phosphatidylglycerol synthase (n-C18:1), EC 2.7.8.5
   CDP-1,2-dioctadec-11-enoylglycerol + Glycerol 3-phosphate -> CMP + H+ + Phosphatidylglycerophosphate (dioctadec-11-enoyl, n-C18:1)  (cytosol)
   Genes: k141_24_43

48. Glycerol 3 phosphate dehydrogenase  NAD, EC 1.1.1.8, 1.1.1.94
   Dihydroxyacetone phosphate + H+ + NADH <-> Glycerol 3-phosphate + NAD+  (cytosol)
   Genes: k141_19_227

49. Glycerol-3-phosphate acyltransferase (C12:0), EC 2.3.1.15
   Dodecanoyl-ACP (n-C12:0ACP) + Glycerol 3-phosphate -> 1-dodecanoyl-sn-glycerol 3-phosphate + Acyl carrier protein  (cytosol)
   Genes: k141_4_5 or k141_7_320

50. Glycerol-3-phosphate acyltransferase (C14:1), EC 2.3.1.15
   Glycerol 3-phosphate + Cis-tetradec-7-enoyl-[acyl-carrier protein] (n-C14:1) -> 1-tetradec-7-enoyl-sn-glycerol 3-phosphate + Acyl carrier protein  (cytosol)
   Genes: k141_4_5

51. Glycerol-3-phosphate acyltransferase (C16:1), EC 2.3.1.15
   Glycerol 3-phosphate + Cis-hexadec-9-enoyl-[acyl-carrier protein] (n-C16:1) -> 1-hexadec-9-enoyl-sn-glycerol 3-phosphate + Acyl carrier protein  (cytosol)
   Genes: k141_19_228 or k141_4_5 or k141_7_320

52. Lysophospholipase L2 (2-acylglycerophosphotidate, n-C12:0), EC 3.1.1.5
   2-dodecanoyl-sn-glycerol 3-phosphate + H2O -> Dodecanoate (n-C12:0) + Glycerol 3-phosphate + 2 H+  (cytosol)

53. 2-acyl-glycerophospho-ethanolamine acyltransferase (n-C12:0)
   2-Acyl-sn-glycero-3-phosphoethanolamine (n-C12:0) + ATP + Dodecanoate (n-C12:0) -> AMP + Phosphatidylethanolamine (didodecanoyl, n-C12:0) + Diphosphate  (cytosol)
   Genes: k141_43_3

54. 2-acyl-glycerophospho-glycerol acyltransferase (n-C12:0)
   2-Acyl-sn-glycero-3-phosphoglycerol (n-C12:0) + ATP + Dodecanoate (n-C12:0) -> AMP + Phosphatidylglycerol (didodecanoyl, n-C12:0) + Diphosphate  (cytosol)
   Genes: k141_43_3

55. Lysophospholipase L2 (2-acylglycerophosphotidate, n-C14:1), EC 3.1.1.5
   2-tetradec-7-enoyl-sn-glycerol 3-phosphate + H2O -> Glycerol 3-phosphate + 2 H+ + Tetradecenoate (n-C14:1)  (cytosol)

56. 2-acyl-glycerophospho-ethanolamine acyltransferase (n-C14:1)
   2-Acyl-sn-glycero-3-phosphoethanolamine (n-C14:1) + ATP + Tetradecenoate (n-C14:1) -> AMP + Phosphatidylethanolamine (ditetradec-7-enoyl, n-C14:1) + Diphosphate  (cytosol)
   Genes: k141_43_3

57. 2-acyl-glycerophospho-glycerol acyltransferase (n-C14:1)
   2-Acyl-sn-glycero-3-phosphoglycerol (n-C14:1) + ATP + Tetradecenoate (n-C14:1) -> AMP + Phosphatidylglycerol (ditetradec-7-enoyl, n-C14:1) + Diphosphate  (cytosol)
   Genes: k141_43_3

58. Lysophospholipase L2 (2-acylglycerophosphotidate, n-C16:1)
   2-hexadec-9-enoyl-sn-glycerol 3-phosphate + H2O -> Glycerol 3-phosphate + 2 H+ + Hexadecenoate (n-C16:1)  (cytosol)

59. 2-acyl-glycerophospho-ethanolamine acyltransferase (n-C16:1)
   2-Acyl-sn-glycero-3-phosphoethanolamine (n-C16:1) + ATP + Hexadecenoate (n-C16:1) -> AMP + Phosphatidylethanolamine (dihexadec-9enoyl, n-C16:1) + Diphosphate  (cytosol)
   Genes: k141_43_3

60. 2-acyl-glycerophospho-glycerol acyltransferase (n-C16:1)
   2-Acyl-sn-glycero-3-phosphoglycerol (n-C16:1) + ATP + Hexadecenoate (n-C16:1) -> AMP + Phosphatidylglycerol (dihexadec-9-enoyl, n-C16:1) + Diphosphate  (cytosol)
   Genes: k141_43_3

61. Lysophospholipase L2 (2-acylglycerophosphoethanolamine, n-C14:1)
   2-Acyl-sn-glycero-3-phosphoethanolamine (n-C14:1) + H2O -> Sn-Glycero-3-phosphoethanolamine + H+ + Tetradecenoate (n-C14:1)  (cytosol)

62. Glycerophosphodiester phosphodiesterase (Glycerophosphoethanolamine), EC 3.1.4.2, 3.1.4.46
   Sn-Glycero-3-phosphoethanolamine + H2O -> Ethanolamine + Glycerol 3-phosphate + H+  (cytosol)

63. Lysophospholipase L2 (2-acylglycerophosphoethanolamine, n-C16:1)
   2-Acyl-sn-glycero-3-phosphoethanolamine (n-C16:1) + H2O -> Sn-Glycero-3-phosphoethanolamine + H+ + Hexadecenoate (n-C16:1)  (cytosol)

64. Phosphatidylglycerol phosphate phosphatase (periplasm, n-C14:0), EC 3.1.3.27
   H2O + Phosphatidylglycerophosphate (didodecanoyl, n-C12:0) -> Phosphatidylglycerol (didodecanoyl, n-C12:0) + Phosphate  (periplasm)

65. Cardiolipin synthase (periplasmic, n-C12:0)
   2 Phosphatidylglycerol (didodecanoyl, n-C12:0) <-> Cardiolipin (tetradodecanoyl, n-C12:0) + Glycerol  (periplasm)
   Genes: k141_25_243

66. Cardiolipin hydrolase (periplasm, n-C12:0)
   Cardiolipin (tetradodecanoyl, n-C12:0) + H2O -> H+ + 1,2-didodecanoyl-sn-glycerol 3-phosphate + Phosphatidylglycerol (didodecanoyl, n-C12:0)  (periplasm)

67. Phosphatidate phosphatase (periplasmic, n-C12:0)
   H2O + 1,2-didodecanoyl-sn-glycerol 3-phosphate -> 1,2-Diacyl-sn-glycerol (didodecanoyl, n-C12:0) + Phosphate  (periplasm)

68. Phospholipase A1 (phosphatidate, n-C12:0) (periplasm), EC 3.1.1.32
   H2O + 1,2-didodecanoyl-sn-glycerol 3-phosphate -> 2-dodecanoyl-sn-glycerol 3-phosphate + Dodecanoate (n-C12:0)  (periplasm)

69. Phospholipase A1 (phosphatidylglycerol, n-C12:0) (periplasm)
   H2O + Phosphatidylglycerol (didodecanoyl, n-C12:0) -> 2-Acyl-sn-glycero-3-phosphoglycerol (n-C12:0) + Dodecanoate (n-C12:0) + H+  (periplasm)

70. Cardiolipin synthase (periplasmic, n-C14:0)
   2 Phosphatidylglycerol (ditetradecanoyl, n-C14:0) <-> Cardiolipin (tetratetradecanoyl, n-C14:0) + Glycerol  (periplasm)
   Genes: k141_25_243

71. Cardiolipin hydrolase (periplasm, n-C14:0)
   Cardiolipin (tetratetradecanoyl, n-C14:0) + H2O -> H+ + 1,2-ditetradecanoyl-sn-glycerol 3-phosphate + Phosphatidylglycerol (ditetradecanoyl, n-C14:0)  (periplasm)

72. Phosphatidate phosphatase (periplasmic, n-C14:0)
   H2O + 1,2-ditetradecanoyl-sn-glycerol 3-phosphate -> 1,2-Diacyl-sn-glycerol (ditetradecanoyl, n-C14:0) + Phosphate  (periplasm)

73. Phospholipase A1 (phosphatidylglycerol, n-C14:0) (periplasm)
   H2O + Phosphatidylglycerol (ditetradecanoyl, n-C14:0) -> 2-Acyl-sn-glycero-3-phosphoglycerol (n-C14:0) + H+ + Tetradecanoate (n-C14:0)  (periplasm)

74. Cardiolipin synthase (periplasmic, n-C14:1)
   2 Phosphatidylglycerol (ditetradec-7-enoyl, n-C14:1) <-> Cardiolipin (tetratetradec-7-enoyl, n-C14:1) + Glycerol  (periplasm)
   Genes: k141_25_243

75. Cardiolipin hydrolase (periplasm, n-C14:1)
   Cardiolipin (tetratetradec-7-enoyl, n-C14:1) + H2O -> H+ + 1,2-ditetradec-7-enoyl-sn-glycerol 3-phosphate + Phosphatidylglycerol (ditetradec-7-enoyl, n-C14:1)  (periplasm)

76. Phosphatidate phosphatase (periplasmic, n-C14:1)
   H2O + 1,2-ditetradec-7-enoyl-sn-glycerol 3-phosphate -> 1,2-Diacyl-sn-glycerol (ditetradec-7-enoyl, n-C14:1) + Phosphate  (periplasm)

77. Phospholipase A1 (phosphatidate, n-C14:1) (periplasm), EC 3.1.1.32
   H2O + 1,2-ditetradec-7-enoyl-sn-glycerol 3-phosphate -> 2-tetradec-7-enoyl-sn-glycerol 3-phosphate + Tetradecenoate (n-C14:1)  (periplasm)

78. Phospholipase A1 (phosphatidylglycerol, n-C14:1) (periplasm)
   H2O + Phosphatidylglycerol (ditetradec-7-enoyl, n-C14:1) -> 2-Acyl-sn-glycero-3-phosphoglycerol (n-C14:1) + H+ + Tetradecenoate (n-C14:1)  (periplasm)

79. Cardiolipin synthase (periplasmic, n-C16:0)
   2 Phosphatidylglycerol (dihexadecanoyl, n-C16:0) <-> Cardiolipin (tetrahexadecanoyl, n-C16:0) + Glycerol  (periplasm)
   Genes: k141_25_243

80. Cardiolipin hydrolase (periplasm, n-C16:0)
   Cardiolipin (tetrahexadecanoyl, n-C16:0) + H2O -> H+ + 1,2-dihexadecanoyl-sn-glycerol 3-phosphate + Phosphatidylglycerol (dihexadecanoyl, n-C16:0)  (periplasm)

81. Phosphatidate phosphatase (periplasmic, n-C16:0), EC 3.1.3.4
   H2O + 1,2-dihexadecanoyl-sn-glycerol 3-phosphate -> 1,2-Diacyl-sn-glycerol (dihexadecanoyl, n-C16:0) + Phosphate  (periplasm)

82. Phospholipase A1 (phosphatidylglycerol, n-C16:0) (periplasm)
   H2O + Phosphatidylglycerol (dihexadecanoyl, n-C16:0) -> 2-Acyl-sn-glycero-3-phosphoglycerol (n-C16:0) + H+ + Hexadecanoate (n-C16:0)  (periplasm)

83. Cardiolipin synthase (periplasmic, n-C16:1)
   2 Phosphatidylglycerol (dihexadec-9-enoyl, n-C16:1) <-> Cardiolipin (tetrahexadec-9-enoyl, n-C16:1) + Glycerol  (periplasm)
   Genes: k141_25_243

84. Cardiolipin hydrolase (periplasm, n-C16:1)
   Cardiolipin (tetrahexadec-9-enoyl, n-C16:1) + H2O -> H+ + 1,2-dihexadec-9-enoyl-sn-glycerol 3-phosphate + Phosphatidylglycerol (dihexadec-9-enoyl, n-C16:1)  (periplasm)

85. Phosphatidate phosphatase (periplasmic, n-C16:1)
   H2O + 1,2-dihexadec-9-enoyl-sn-glycerol 3-phosphate -> 1,2-Diacyl-sn-glycerol (dihexadec-9-enoyl, n-C16:1) + Phosphate  (periplasm)

86. Phospholipase A1 (phosphatidate, n-C16:1) (periplasm)
   H2O + 1,2-dihexadec-9-enoyl-sn-glycerol 3-phosphate -> 2-hexadec-9-enoyl-sn-glycerol 3-phosphate + Hexadecenoate (n-C16:1)  (periplasm)

87. Phospholipase A1 (phosphatidylglycerol, n-C16:1) (periplasm)
   H2O + Phosphatidylglycerol (dihexadec-9-enoyl, n-C16:1) -> 2-Acyl-sn-glycero-3-phosphoglycerol (n-C16:1) + H+ + Hexadecenoate (n-C16:1)  (periplasm)

88. Cardiolipin synthase (periplasmic, n-C18:0)
   2 Phosphatidylglycerol (dioctadecanoyl, n-C18:0) <-> Cardiolipin (tetraoctadecanoyl, n-C18:0) + Glycerol  (periplasm)
   Genes: k141_25_243

89. Cardiolipin hydrolase (periplasm, n-C18:0)
   Cardiolipin (tetraoctadecanoyl, n-C18:0) + H2O -> H+ + 1,2-dioctadecanoyl-sn-glycerol 3-phosphate + Phosphatidylglycerol (dioctadecanoyl, n-C18:0)  (periplasm)

90. Phosphatidate phosphatase (periplasmic, n-C18:0)
   H2O + 1,2-dioctadecanoyl-sn-glycerol 3-phosphate -> 1,2-Diacyl-sn-glycerol (dioctadecanoyl, n-C18:0) + Phosphate  (periplasm)

91. Phospholipase A1 (phosphatidylglycerol, n-C18:0) (periplasm)
   H2O + Phosphatidylglycerol (dioctadecanoyl, n-C18:0) -> 2-Acyl-sn-glycero-3-phosphoglycerol (n-C18:0) + H+ + Octadecanoate (n-C18:0)  (periplasm)

92. Cardiolipin synthase (periplasmic, n-C18:1)
   2 Phosphatidylglycerol (dioctadec-11-enoyl, n-C18:1) <-> Cardiolipin (tetraoctadec-11-enoyl, n-C18:1) + Glycerol  (periplasm)
   Genes: k141_25_243

93. Cardiolipin hydrolase (periplasm, n-C18:1)
   Cardiolipin (tetraoctadec-11-enoyl, n-C18:1) + H2O -> H+ + 1,2-dioctadec-11-enoyl-sn-glycerol 3-phosphate + Phosphatidylglycerol (dioctadec-11-enoyl, n-C18:1)  (periplasm)

94. Phosphatidate phosphatase (periplasmic, n-C18:1)
   H2O + 1,2-dioctadec-11-enoyl-sn-glycerol 3-phosphate -> 1,2-Diacyl-sn-glycerol (dioctadec-11-enoyl, n-C18:1) + Phosphate  (periplasm)

95. Phospholipase A1 (phosphatidylglycerol, n-C18:1) (periplasm)
   H2O + Phosphatidylglycerol (dioctadec-11-enoyl, n-C18:1) -> 2-Acyl-sn-glycero-3-phosphoglycerol (n-C18:1) + H+ + Octadecenoate (n-C18:1)  (periplasm)

96. Phosphatidylglycerol phosphate phosphatase (periplasm, n-C14:0)
   H2O + Phosphatidylglycerophosphate (ditetradecanoyl, n-C14:0) -> Phosphatidylglycerol (ditetradecanoyl, n-C14:0) + Phosphate  (periplasm)

97. Phosphatidylglycerol phosphate phosphatase (periplasm, n-C14:1)
   H2O + Phosphatidylglycerophosphate (ditetradec-7-enoyl, n-C14:1) -> Phosphatidylglycerol (ditetradec-7-enoyl, n-C14:1) + Phosphate  (periplasm)

98. Phosphatidylglycerol phosphate phosphatase (periplasm, n-C16:0), EC 3.1.3.27
   H2O + Phosphatidylglycerophosphate (dihexadecanoyl, n-C16:0) -> Phosphatidylglycerol (dihexadecanoyl, n-C16:0) + Phosphate  (periplasm)

99. Phosphatidylglycerol phosphate phosphatase (periplasm, n-C16:1), EC 3.1.3.27
   H2O + Phosphatidylglycerophosphate (dihexadec-9-enoyl, n-C16:1) -> Phosphatidylglycerol (dihexadec-9-enoyl, n-C16:1) + Phosphate  (periplasm)

100. Phosphatidylglycerol phosphate phosphatase (periplasm, n-C18:0), EC 3.1.3.27
   H2O + Phosphatidylglycerophosphate (dioctadecanoyl, n-C18:0) -> Phosphatidylglycerol (dioctadecanoyl, n-C18:0) + Phosphate  (periplasm)

101. Phosphatidylglycerol phosphate phosphatase (periplasm, n-C18:1), EC 3.1.3.27
   H2O + Phosphatidylglycerophosphate (dioctadec-11-enoyl, n-C18:1) -> Phosphatidylglycerol (dioctadec-11-enoyl, n-C18:1) + Phosphate  (periplasm)

102. Phospholipase A1 (phosphatidylethanolamine, n-C12:0) (periplasm)
   H2O + Phosphatidylethanolamine (didodecanoyl, n-C12:0) -> 2-Acyl-sn-glycero-3-phosphoethanolamine (n-C12:0) + Dodecanoate (n-C12:0) + H+  (periplasm)

103. Phospholipase A1 (phosphatidylethanolamine, n-C14:0) (periplasm)
   H2O + Phosphatidylethanolamine (ditetradecanoyl, n-C14:0) -> 2-Acyl-sn-glycero-3-phosphoethanolamine (n-C14:0) + H+ + Tetradecanoate (n-C14:0)  (periplasm)

104. Phospholipase A1 (phosphatidylethanolamine, n-C14:1) (periplasm)
   H2O + Phosphatidylethanolamine (ditetradec-7-enoyl, n-C14:1) -> 2-Acyl-sn-glycero-3-phosphoethanolamine (n-C14:1) + H+ + Tetradecenoate (n-C14:1)  (periplasm)

105. Phospholipase A1 (phosphatidylethanolamine, n-C16:0) (periplasm), EC 3.1.1.32
   H2O + Phosphatidylethanolamine (dihexadecanoyl, n-C16:0) -> 2-Acyl-sn-glycero-3-phosphoethanolamine (n-C16:0) + H+ + Hexadecanoate (n-C16:0)  (periplasm)

106. Phospholipase A1 (phosphatidylethanolamine, n-C16:1) (periplasm)
   H2O + Phosphatidylethanolamine (dihexadec-9enoyl, n-C16:1) -> 2-Acyl-sn-glycero-3-phosphoethanolamine (n-C16:1) + H+ + Hexadecenoate (n-C16:1)  (periplasm)

107. Phospholipase A1 (phosphatidylethanolamine, n-C18:0) (periplasm), EC 3.1.1.32
   H2O + Phosphatidylethanolamine (dioctadecanoyl, n-C18:0) -> 2-Acyl-sn-glycero-3-phosphoethanolamine (n-C18:0) + H+ + Octadecanoate (n-C18:0)  (periplasm)

108. Phospholipase A1 (phosphatidylethanolamine, n-C18:1) (periplasm)
   H2O + Phosphatidylethanolamine (dioctadec-11-enoyl, n-C18:1) -> 2-Acyl-sn-glycero-3-phosphoethanolamine (n-C18:1) + H+ + Octadecenoate (n-C18:1)  (periplasm)

109. Phospholipase A2 (phosphatidylethanolamine, n-C12:0) (periplasm)
   H2O + Phosphatidylethanolamine (didodecanoyl, n-C12:0) -> 1-Acyl-sn-glycero-3-phosphoethanolamine (n-C12:0) + Dodecanoate (n-C12:0) + H+  (periplasm)

110. Lysophospholipase L1 (2-acylglycerophosphoethanolamine, n-C12:0) (periplasm)
   1-Acyl-sn-glycero-3-phosphoethanolamine (n-C12:0) + H2O -> Dodecanoate (n-C12:0) + Sn-Glycero-3-phosphoethanolamine + H+  (periplasm)

Subsystem: Glycerophospholipid metabolism